Amino sugar and nucleotide sugar metabolism in Lentilactobacillus parabuchneri
Subsystem of Lactobacillus parabuchneri strain FAM23280 (Tjmoutinho/Lactobacillus), a genome-scale metabolic model of Lentilactobacillus parabuchneri. It holds 13 reactions and 12 genes.
The model file names no subsystems; reactions are grouped by the subsystem or pathway that their identifiers have in BiGG, VMH, KEGG or MetaCyc, so a group may be only a fragment of its pathway.

- CDPparatose ⇌ CDPtyvelose in the cytosol. CDP-3,6-dideoxy-D-glucose 2-epimerase (EC 5.1.3.10), encoded by 152331__SBML_DOT SBML_DOT__peg_._1695.
- N-Acetyl-D-glucosamine 6-phosphate ⇌ N-Acetyl-D-glucosamine1-phosphate in the cytosol. N-Acetyl-D-glucosamine 1-phosphate 1,6-phosphomutase (EC 5.4.2.3), encoded by 152331__SBML_DOT SBML_DOT__peg_._1662.
- UTP + N-Acetyl-D-glucosamine1-phosphate ⇌ PPi + UDP-N-acetylglucosamine in the cytosol. UTP:N-acetyl-alpha-D-glucosamine-1-phosphate uridylyltransferase (EC 2.7.7.23), encoded by 152331__SBML_DOT SBML_DOT__peg_._1745 and 152331__SBML_DOT SBML_DOT__peg_._1745.
- H2O + UDP-N-acetylglucosamine → UDP + N-Acetyl-D-mannosamine in the cytosol. UDP-N-acetyl-D-glucosamine 2-epimerase (EC 3.2.1.183, 5.1.3.14), encoded by 152331__SBML_DOT SBML_DOT__peg_._1695.
- UDP-N-acetylglucosamine ⇌ UDP-N-acetyl-D-galactosamine in the cytosol. UDP-N-acetyl-D-glucosamine 4-epimerase (EC 5.1.3.2, 5.1.3.7), encoded by 152331__SBML_DOT SBML_DOT__peg_._1886.
- UDP-N-acetylglucosamine ⇌ UDP-N-acetyl-D-mannosamine in the cytosol. UDP-N-acetyl-D-glucosamine 2-epimerase (EC 5.1.3.14), encoded by 152331__SBML_DOT SBML_DOT__peg_._1695.
- UDP-N-acetylglucosamine + Phosphoenolpyruvate ⇌ Phosphate + UDP-N-acetylglucosamine enolpyruvate in the cytosol. Phosphoenolpyruvate:UDP-N-acetyl-D-glucosamine 1-carboxyvinyl-transferase (EC 2.5.1.7), encoded by 152331__SBML_DOT SBML_DOT__peg_._1754 or 152331__SBML_DOT SBML_DOT__peg_._85.
- NADP + UDP-MurNAc ⇌ NADPH + H+ + UDP-N-acetylglucosamine enolpyruvate in the cytosol. UDP-N-acetylmuramate:NADP+ oxidoreductase (EC 1.1.1.158, 1.3.1.98), encoded by 152331__SBML_DOT SBML_DOT__peg_._1963.
- H2O + N-Acetyl-D-glucosamine 6-phosphate ⇌ Acetate + D-Glucosamine phosphate in the cytosol. N-Acetyl-D-glucosamine-6-phosphate amidohydrolase (EC 3.5.1.25), encoded by 152331__SBML_DOT SBML_DOT__peg_._1843.
- D-Glucosamine1-phosphate ⇌ D-Glucosamine phosphate in the cytosol. D-Glucosamine 1-phosphate 1,6-phosphomutase (EC 5.4.2.10), encoded by 152331__SBML_DOT SBML_DOT__peg_._1969.
- UDP-glucose ⇌ H2O + UDP-4-oxo-6-deoxy-D-glucose in the cytosol. UDP-glucose 4,6-hydro-lyase (UDP-4-dehydro-6-deoxy-D-glucose-forming) (EC 4.2.1.76), encoded by 152331__SBML_DOT SBML_DOT__peg_._293.
- Acetyl-CoA + D-Glucosamine1-phosphate → CoA + H+ + N-Acetyl-D-glucosamine1-phosphate in the cytosol. Acetyl-CoA:D-glucosamine-1-phosphate N-acetyltransferase (EC 2.3.1.157), encoded by 152331__SBML_DOT SBML_DOT__peg_._1745 and 152331__SBML_DOT SBML_DOT__peg_._1745.
- ATP + D-Galacturonate ⇌ ADP + H+ + D-Galacturonate 1-phosphate in the cytosol. ATP:D-galacturonate 1-phosphotransferase (EC 2.7.1.44), encoded by 152331__SBML_DOT SBML_DOT__peg_._2090.

Genes: 152331__SBML_DOT, SBML_DOT__peg_._1695, SBML_DOT__peg_._1886, SBML_DOT__peg_._1662, SBML_DOT__peg_._1843, SBML_DOT__peg_._293, SBML_DOT__peg_._1963, SBML_DOT__peg_._1754, SBML_DOT__peg_._85, SBML_DOT__peg_._1745, SBML_DOT__peg_._2090, SBML_DOT__peg_._1969